One subsystem of Lactobacillus plantarum strain JSA22 (Tjmoutinho/Lactobacillus), a genome-scale metabolic model of Lactiplantibacillus plantarum: 3 reactions and 4 genes.
The model file names no subsystems; reactions are grouped by the subsystem or pathway that their identifiers have in BiGG, VMH, KEGG or MetaCyc, so a group may be only a fragment of its pathway.

1. 2-phenylacetamide amidohydrolase, EC 3.5.1.4
   H2O + H+ + 2-Phenylacetamide <=> NH3 + PACT  (cytosol)
   Genes: 1590_._306_._peg_._400

2. acetaldehyde:NAD+ oxidoreductase (CoA-acetylating), EC 1.2.1.10
   NAD + CoA + Acetaldehyde <=> NADH + Acetyl-CoA + H+  (cytosol)
   Genes: 1590_._306_._peg_._316 or 1590_._306_._peg_._3298

3. L-Phenylalanine:2-oxoglutarate aminotransferase, EC 2.6.1.1, 2.6.1.5, 2.6.1.57
   2-Oxoglutarate + L-Phenylalanine <=> L-Glutamate + Phenylpyruvate  (cytosol)
   Genes: 1590_._306_._peg_._2345

Subsystem: Phenylalanine metabolism